A KEGG organism pathway
Organism: Alteromonas sp. BL110 (Prokaryotes > Bacteria > other Gammaproteobacteria > Alteromonas)
Projected from a reference pathway through KEGG orthologs, so not all of it need apply to this organism.
Only part of this genome's gene assignments is listed here.

Reactions
- Daidzin => Daidzein. Daidzin + H2O <=> Daidzein + beta-D-Glucose (R13051, EC 3.2.1.21). Catalysed by beta-glucosidase: D1814_07730, D1814_08945.
- Genistin => Genistein. Genistin + H2O <=> Genistein + beta-D-Glucose (R13052, EC 3.2.1.21). Catalysed by beta-glucosidase: D1814_07730, D1814_08945.
- Isoquercitrin => Quercetin. Isoquercitrin + H2O <=> Quercetin + beta-D-Glucose (R13065, EC 3.2.1.21). Catalysed by beta-glucosidase: D1814_07730, D1814_08945.
- Naringenin 7-O-beta-D-glucoside => Naringenin. Naringenin 7-O-beta-D-glucoside + H2O <=> Naringenin + beta-D-Glucose (R13081, EC 3.2.1.21). Catalysed by beta-glucosidase: D1814_07730, D1814_08945.

This pathway is Degradation of flavonoids - Alteromonas sp. BL110.
KEGG pathway alta00946
Class: Metabolism > Biosynthesis of other secondary metabolites

Flavonoids are polyphenolic compounds with the C6-C3-C6 skeleton structure. Natural flavonoids, including their O-glycoside and C-glycoside forms, are synthesized as plant secondary metabolites and thus ubiquitously found in foods of plant origin. Because of the potential health benefits of dietary flavonoids, there has been much interest in characterizing the involvement of gut microbiome and identifying key metabolites and their interactions. For example, equol metabolized from soy products is known to have estrogenic activity.
